One subsystem of 203.100 (emmamglass/Bacterial_Pathogens_GENRE_Database), a genome-scale metabolic model of Campylobacter rectus: 19 reactions and 20 genes.
The model file names no subsystems; reactions are grouped by the subsystem or pathway that their identifiers have in BiGG, VMH, KEGG or MetaCyc, so a group may be only a fragment of its pathway.
The model names genes by KEGG entries, such as mthe:MSTHC_2540. These are probably homologs, not this organism's own genes.

- 2-Octaprenyl-3-methyl-5-hydroxy-6-methoxy-1,4-benzoquinone + S-Adenosyl-L-methionine <=> Ubiquinone-8 + S-Adenosyl-homocysteine + 3 H+ in the cytosol. R05614 (EC 2.1.1.64), encoded by mthe:MSTHC_2540 or nhm:NHE_0603 or pmz:HMPREF0659_A6377 or cvo:CVOL_0041 or srd:SD10_07735 or roh:FIU89_00760 or peo:AS203_03010.
- 2-Octaprenyl-6-hydroxyphenol + S-Adenosyl-L-methionine <=> 2-Octaprenyl-6-methoxyphenol + S-Adenosyl-homocysteine + H+ in the cytosol. S-Adenosyl-L-Methionine:3-(All-Trans-Octaprenyl)Benzene-1,2-Diol 2-O-Methyltransferase (EC 2.1.1.222), encoded by mthe:MSTHC_2540 or nhm:NHE_0603 or pmz:HMPREF0659_A6377 or cvo:CVOL_0041 or srd:SD10_07735 or roh:FIU89_00760 or peo:AS203_03010.
- 3-Polyprenylcatechol + S-Adenosyl-L-methionine <=> 2-Polyprenyl-6-methoxyphenol + S-Adenosyl-homocysteine + H+ in the cytosol. S-Adenosyl-L-Methionine:3-Polyprenylcatechol 1-O-Methyltransferase; (EC 2.1.1.-, 2.1.1.222), encoded by mthe:MSTHC_2540 or nhm:NHE_0603 or pmz:HMPREF0659_A6377 or cvo:CVOL_0041 or srd:SD10_07735 or roh:FIU89_00760 or peo:AS203_03010.
- 2-Polyprenyl-3-methyl-5-hydroxy-6-methoxy-1,4-benzoquinone + S-Adenosyl-L-methionine <=> S-Adenosyl-homocysteine + Q in the cytosol. R08781 (EC 2.1.1.114, 2.1.1.64), encoded by mthe:MSTHC_2540 or nhm:NHE_0603 or pmz:HMPREF0659_A6377 or cvo:CVOL_0041 or srd:SD10_07735 or roh:FIU89_00760 or peo:AS203_03010.
- 2-Polyprenyl-6-methoxy-1,4-benzoquinone + S-Adenosyl-L-methionine <=> 2-Polyprenyl-3-methyl-6-methoxy-1,4-benzoquinone + S-Adenosyl-homocysteine + H+ in the cytosol. R08774 (EC 2.1.1.201), encoded by crx:CRECT_2069.
- S-Adenosyl-L-methionine + 2dmmq7 <=> S-Adenosyl-homocysteine + H+ + mql7 in the cytosol. S-Adenosyl-L-Methione:Demethylmenaquinone Methyltransferase (EC 2.1.1.163), encoded by crx:CRECT_2069.
- Demethylmenaquinol + S-Adenosyl-L-methionine <=> S-Adenosyl-homocysteine + H+ + Menaquinol in the cytosol. S-adenosyl-L-methione:demethylmenaquinol methyltransferase (EC 2.1.1.163), encoded by crx:CRECT_2069.
- NADH + H+ + mql7 <=> NAD + Menaquinol in the cytosol. Nadh:Menaquinone Oxidoreductase (EC 1.6.5.2), encoded by rsh:Rsph17029_3750 or cvi:CV_0290.
- 1,4-Dihydroxy-2-naphthoyl-CoA + H2O => 1-4-Dihydroxy-2-naphthoate + CoA + H+ in the cytosol. 1,4-dihydroxy-2-naphthoyl-CoA hydrolase (EC 3.1.2.28), encoded by scl:sce3016.
- Phytyl diphosphate + 1-4-Dihydroxy-2-naphthoate => Demethylphylloquinone + CO2 + PPi + 2 H+ in the cytosol. rxn04673 (EC 2.5.1.-), encoded by cgra:CGRAC_2063.
- S-Adenosyl-L-methionine + Demethylphylloquinone => S-Adenosyl-homocysteine + H+ + Vitamin K1 in the cytosol. rxn04674 (EC 2.1.1.163), encoded by crx:CRECT_2069.
- Vitamin K1 + AH2 <=> Phytonadiol + A in the cytosol. Nadh:Phylloquinone Oxidoreductase (EC 1.6.5.2), encoded by rsh:Rsph17029_3750 or cvi:CV_0290.
- L-Tyrosine + 2-Oxoglutarate <=> L-Glutamate + p-hydroxyphenylpyruvate in the cytosol. Tyrosine Transaminase (EC 2.6.1.1, 2.6.1.5, 2.6.1.57), encoded by crx:CRECT_2083 or crx:CRECT_1133.
- 2-Polyprenylphenol + CO2 <=> 4-Hydroxy-3-polyprenylbenzoate + H+ in the cytosol. 4-hydroxy-3-polyprenylbenzoate carboxy-lyase (EC 4.1.1.-), encoded by cju:C8J_0719 or crx:CRECT_1018.
- Polyprenyl diphosphate + 4-Hydroxybenzoate <=> PPi + H+ + 4-Hydroxy-3-polyprenylbenzoate in the cytosol. Polyisopentenylpyrolinate:4-hydroxybenzoate nonaprenyltransferase (EC 2.5.1.-, 2.5.1.39), encoded by crx:CRECT_2120.
- 4-Hydroxybenzoyl-CoA + H2O => CoA + H+ + 4-Hydroxybenzoate in the cytosol. 4-Hydroxybenzoyl-CoA hydrolase (EC 3.1.2.23), encoded by kak:Kalk_19945.
- 4-Hydroxybenzoate + Farnesylfarnesylgeraniol => PPi + H+ + 3-Octaprenyl-4-hydroxybenzoate in the cytosol. All-Trans-Octaprenyl-Diphosphate:4-Hydroxybenzoate 3-Octaprenyltransferase (EC 2.5.1.-, 2.5.1.39), encoded by crx:CRECT_2120.
- Dehypoxanthine futalosine => Cyclic de-hypoxanthine futalosine + 2 H+ in the cytosol. R08588 (EC 1.21.-.-), encoded by crx:CRECT_1528 or tmai:FVE67_02820.
- 2-Octaprenyl-6-methoxy-1,4-benzoquinone + S-Adenosyl-L-methionine => 2-Octaprenyl-3-methyl-6-methoxy-1,4-benzoquinone + S-Adenosyl-homocysteine + H+ in the cytosol. rxn03397_c (EC 2.1.1.201), encoded by crx:CRECT_2069.

Genes: mthe:MSTHC_2540, nhm:NHE_0603, pmz:HMPREF0659_A6377, cvo:CVOL_0041, srd:SD10_07735, roh:FIU89_00760, peo:AS203_03010, scl:sce3016, crx:CRECT_2083, crx:CRECT_1133, cju:C8J_0719, crx:CRECT_1018, rsh:Rsph17029_3750, cvi:CV_0290, cgra:CGRAC_2063, kak:Kalk_19945, crx:CRECT_1528, tmai:FVE67_02820, crx:CRECT_2120, crx:CRECT_2069

Subsystem: Ubiquinone and other terpenoid-quinone biosynthesis